One subsystem of iNmo686_input (zoey-rw/soil_microbe_GEMs), a genome-scale metabolic model of an organism or community that the file does not name: 5 reactions and 3 genes.
The model file names no subsystems; reactions are grouped by the subsystem or pathway that their identifiers have in BiGG, VMH, KEGG or MetaCyc, so a group may be only a fragment of its pathway.

1. D-erythrose 4-phosphate:NAD+ oxidoreductase, EC 1.2.1.72
   H2O + NAD + D-Erythrose4-phosphate ⇌ NADH + 2 H+ + 4-Phosphoerythronate  (cytosol)
   Genes: NITMOv2_RS12285 or NITMOv2_RS04525

2. 4-phospho-D-erythronate:NAD+ 2-oxidoreductase, EC 1.1.1.290
   NAD + 4-Phosphoerythronate ⇌ NADH + H+ + 2-Oxo-3-hydroxy-4-phosphobutanoate  (cytosol)
   Genes: unknown gene

3. O-Phospho-4-hydroxy-L-threonine:2-oxoglutarate aminotransferase, EC 2.6.1.52
   2-Oxoglutarate + 4-(Phosphonooxy)-threonine ⇌ L-Glutamate + 2-Oxo-3-hydroxy-4-phosphobutanoate  (cytosol)
   Genes: unknown gene

4. pyridoxine 5'-phosphate synthase, EC 2.6.99.2
   1-deoxy-D-xylulose5-phosphate + 3-Amino-2-oxopropyl phosphate → 2 H2O + Phosphate + H+ + Pyridoxine phosphate  (cytosol)
   Genes: NITMOv2_RS20545

5. Pyridoxine 5-phosphate:oxygen oxidoreductase (deaminating), EC 1.4.3.5
   O2 + Pyridoxine phosphate → Pyridoxal phosphate + H2O2  (cytosol)
   Genes: unknown gene

Genes: NITMOv2_RS12285, NITMOv2_RS04525, NITMOv2_RS20545

Subsystem: Vitamin B6 metabolism